Pathway: Arginine and proline metabolism - Staphylococcus aureus subsp. aureus NCTC8325
KEGG pathway sao00330
Organism: Staphylococcus aureus subsp. aureus NCTC8325 (Prokaryotes > Bacteria > Bacilli > Staphylococcus)
Genes are placed on KEGG's reference pathway by orthology. The organism may not use every step.
Class: Metabolism > Amino acid metabolism

Proline metabolism (module M00972, complete in this genome)
(1) L-Ornithine <=> L-Glutamate 5-semialdehyde. L-Ornithine + 2-Oxoglutarate <=> L-Glutamate 5-semialdehyde + L-Glutamate (R00667, EC 2.6.1.13). Catalysed by ornithine--oxo-acid transaminase: rocD (SAOUHSC_00894), SAOUHSC_00150.
(2) L-Glutamate 5-semialdehyde <=> (S)-1-Pyrroline-5-carboxylate. L-Glutamate 5-semialdehyde <=> (S)-1-Pyrroline-5-carboxylate + H2O (R03314). Non-enzymatic.
(3) (S)-1-Pyrroline-5-carboxylate <=> L-Proline. L-Proline + NAD+ <=> (S)-1-Pyrroline-5-carboxylate + NADH + H+ (R01248, EC 1.5.1.2). Catalysed by pyrroline-5-carboxylate reductase: SAOUHSC_01597. Alternatively: L-Proline + NADP+ <=> (S)-1-Pyrroline-5-carboxylate + NADPH + H+ (R01251, EC 1.5.1.2). Catalysed by pyrroline-5-carboxylate reductase: SAOUHSC_01597.
(4) L-Proline => (S)-1-Pyrroline-5-carboxylate. L-Proline + Quinone <=> (S)-1-Pyrroline-5-carboxylate + Hydroquinone (R01253, EC 1.5.5.2). Catalysed by proline dehydrogenase: SAOUHSC_01884.

Further reactions
N4-Acetylaminobutanal => 4-Acetamidobutanoate. N4-Acetylaminobutanal + NAD+ + H2O <=> 4-Acetamidobutanoate + NADH + H+ (R05050, EC 1.2.1.3). Catalysed by aldehyde dehydrogenase (NAD+): SAOUHSC_00132, SAOUHSC_02363.
L-Glutamate 5-semialdehyde => L-Glutamate. L-Glutamate 5-semialdehyde + NADP+ + H2O <=> L-Glutamate + NADPH + H+ (R13148, EC 1.2.1.88). Catalysed by 1-pyrroline-5-carboxylate dehydrogenase: SAOUHSC_02869.
L-Arginine => L-Ornithine. L-Arginine + H2O <=> L-Ornithine + Urea (R00551, EC 3.5.3.1). Catalysed by arginase: SAOUHSC_02409.
N(omega)-Hydroxyarginine => Nitric oxide. 2 N(omega)-Hydroxyarginine + Reduced flavodoxin + 2 Oxygen <=> 2 L-Citrulline + 2 Nitric oxide + Oxidized flavodoxin + 2 H2O (R11713, EC 1.14.14.47). Catalysed by nitric-oxide synthase, bacterial: SAOUHSC_02134.
L-Arginine => N(omega)-Hydroxyarginine. 2 L-Arginine + 2 Reduced flavodoxin + 2 Oxygen <=> 2 N(omega)-Hydroxyarginine + 2 Oxidized flavodoxin + 2 H2O (R11712, EC 1.14.14.47). Catalysed by nitric-oxide synthase, bacterial: SAOUHSC_02134.
4-Aminobutyraldehyde => 4-Aminobutanoate. 4-Aminobutyraldehyde + NADP+ + H2O <=> 4-Aminobutanoate + NADPH + H+ (R01986, EC 1.2.1.3). Catalysed by aldehyde dehydrogenase (NAD+): SAOUHSC_00132, SAOUHSC_02363.
4-Aminobutyraldehyde => 4-Aminobutanoate. 4-Aminobutyraldehyde + NAD+ + H2O <=> 4-Aminobutanoate + NADH + H+ (R02549, EC 1.2.1.3). Catalysed by aldehyde dehydrogenase (NAD+): SAOUHSC_00132, SAOUHSC_02363.
L-Glutamate 5-semialdehyde => L-Glutamate. L-Glutamate 5-semialdehyde + NAD+ + H2O <=> L-Glutamate + NADH + H+ (R00245, EC 1.2.1.88). Catalysed by 1-pyrroline-5-carboxylate dehydrogenase: SAOUHSC_02869.
(S)-1-Pyrroline-5-carboxylate => L-Glutamate. (S)-1-Pyrroline-5-carboxylate + NAD+ + 2 H2O <=> L-Glutamate + NADH + H+ (R00707, EC 1.2.1.88). Catalysed by 1-pyrroline-5-carboxylate dehydrogenase: SAOUHSC_02869.
L-1-Pyrroline-3-hydroxy-5-carboxylate => Hydroxyproline. Hydroxyproline + NAD+ <=> L-1-Pyrroline-3-hydroxy-5-carboxylate + NADH + H+ (R03291, EC 1.5.1.2). Catalysed by pyrroline-5-carboxylate reductase: SAOUHSC_01597.
L-1-Pyrroline-3-hydroxy-5-carboxylate => Hydroxyproline. Hydroxyproline + NADP+ <=> L-1-Pyrroline-3-hydroxy-5-carboxylate + NADPH + H+ (R03293, EC 1.5.1.2). Catalysed by pyrroline-5-carboxylate reductase: SAOUHSC_01597.
L-4-Hydroxyglutamate semialdehyde => L-erythro-4-Hydroxyglutamate. L-erythro-4-Hydroxyglutamate + NADH + H+ <=> L-4-Hydroxyglutamate semialdehyde + NAD+ + H2O (R05051, EC 1.2.1.88). Catalysed by 1-pyrroline-5-carboxylate dehydrogenase: SAOUHSC_02869.
L-erythro-4-Hydroxyglutamate => (4R)-4-Hydroxy-2-oxoglutarate. D-Aspartate + (4R)-4-Hydroxy-2-oxoglutarate <=> Oxaloacetate + L-erythro-4-Hydroxyglutamate (R05053, EC 2.6.1.21). Catalysed by D-alanine transaminase: SAOUHSC_01867.
L-1-Pyrroline-3-hydroxy-5-carboxylate => L-erythro-4-Hydroxyglutamate. L-1-Pyrroline-3-hydroxy-5-carboxylate + NAD+ + 2 H2O <=> L-erythro-4-Hydroxyglutamate + NADH + H+ (R04444, EC 1.2.1.88). Catalysed by 1-pyrroline-5-carboxylate dehydrogenase: SAOUHSC_02869.
L-1-Pyrroline-3-hydroxy-5-carboxylate => L-erythro-4-Hydroxyglutamate. L-1-Pyrroline-3-hydroxy-5-carboxylate + NADP+ + 2 H2O <=> L-erythro-4-Hydroxyglutamate + NADPH + H+ (R04445, EC 1.2.1.88). Catalysed by 1-pyrroline-5-carboxylate dehydrogenase: SAOUHSC_02869.

Modules complete in this genome
Proline degradation, proline => glutamate (M00970)
Proline metabolism (M00972)
